D-Glutamine and D-glutamate metabolism in Bifidobacteriaceae bacterium NR026
Subsystem of 2026098.4 (emmamglass/bacterialvaginosis_interactions), a genome-scale metabolic model of Bifidobacteriaceae bacterium NR026. It holds 3 reactions and 5 genes.
The model file names no subsystems; reactions are grouped by the subsystem or pathway that their identifiers have in BiGG, VMH, KEGG or MetaCyc, so a group may be only a fragment of its pathway.
Identifiers like gvg:HMPREF0421_20490 are KEGG genes, often of other species, which seem to stand in for this genome's matching genes.

- L-Glutamate <=> D-Glutamate in the cytosol. Glutamate Racemase (EC 5.1.1.3), encoded by gvg:HMPREF0421_20490.
- UDP-N-acetylmuramoyl-L-alanine + D-Glutamate + ATP => UDP-N-acetylmuramoyl-L-alanyl-D-glutamate + ADP + Phosphate + H+ in the cytosol. UDP-N-acetylmuramoyl-L-alanine:D-glutamate ligase(ADP-forming) (EC 6.3.2.9), encoded by gvg:HMPREF0421_20472 or jli:EXU32_08840.
- ATP + L-Alanine + UDP-MurNAc => ADP + Phosphate + H+ + UDP-N-acetylmuramoyl-L-alanine in the cytosol. UDP-N-acetylmuramate:L-alanine ligase (ADP-forming) (EC 6.3.2.8), encoded by gvg:HMPREF0421_20475 or ndk:I601_2734.

Genes: gvg:HMPREF0421_20472, jli:EXU32_08840, gvg:HMPREF0421_20490, gvg:HMPREF0421_20475, ndk:I601_2734